One subsystem of Recon2.2_FBC_trimmed_final (PhysiCelldFBA/dfba_sbml_models), a genome-scale metabolic model of an organism or community that the file does not name: 2 reactions.
The model file names no subsystems; reactions are grouped by the subsystem or pathway that their identifiers have in BiGG, VMH, KEGG or MetaCyc, so a group may be only a fragment of its pathway.

1. DM atp(c)
   ATP(4-) + water => ADP(3-) + proton + hydrogenphosphate  (cytoplasm)

Boundary reactions, cytoplasm, leaves the system: biotinate.

Subsystem: Exchange/demand reaction